Cardiolipin Biosynthesis CL(a-13:0/i-13:0/i-21:0/a-15:0) (SMP0045847, PW046753)

Organism: Homo sapiens
Category: Metabolite Pathway / Disease

Steps
1. NADH + Dihydroxyacetone phosphate + Hydrogen Ion => NAD + Glycerol 3-phosphate; enzyme: Glycerol-3-phosphate dehydrogenase [NAD(+)], cytoplasmic (GPD1)
2. Anteisotridecanoyl-CoA + Glycerol 3-phosphate => Coenzyme A + LPA(a-13:0/0:0); enzyme: Glycerol-3-phosphate acyltransferase 1, mitochondrial (GPAM)
3. LPA(a-13:0/0:0) + Isotridecanoyl-CoA => Coenzyme A + PA(a-13:0/i-13:0); enzyme: 1-acyl-sn-glycerol-3-phosphate acyltransferase epsilon (AGPAT5)
4. Cytidine triphosphate + PA(a-13:0/i-13:0) => CDP-DG(a-13:0/i-13:0) + Pyrophosphate; enzyme: Phosphatidate cytidylyltransferase 2 (CDS2); EC 2.7.7.41
5. CDP-DG(a-13:0/i-13:0) + Glycerol 3-phosphate => Cytidine monophosphate + PGP(a-13:0/i-13:0); enzyme: CDP-diacylglycerol--glycerol-3-phosphate 3-phosphatidyltransferase, mitochondrial (PGS1); EC 2.7.8.5
6. PGP(a-13:0/i-13:0) + Water => PG(a-13:0/i-13:0) + Phosphate; enzyme: Phosphatidylglycerophosphatase and protein-tyrosine phosphatase 1 (PTPMT1)
7. PG(a-13:0/i-13:0) + CDP-DG(i-21:0/a-15:0) => Cytidine monophosphate + CL(a-13:0/i-13:0/i-21:0/a-15:0); enzyme: Cardiolipin synthase (CRLS1)

Linked pathways
Glycolysis via Dihydroxyacetone phosphate

Proteins
Phosphatidate cytidylyltransferase 2 (CDS2, O95674); Cardiolipin synthase (CRLS1, Q9UJA2); CDP-diacylglycerol--glycerol-3-phosphate 3-phosphatidyltransferase, mitochondrial (PGS1, Q32NB8); Glycerol-3-phosphate acyltransferase 1, mitochondrial (GPAM, Q9HCL2); Glycerol-3-phosphate dehydrogenase [NAD(+)], cytoplasmic (GPD1, P21695); Phosphatidylglycerophosphatase and protein-tyrosine phosphatase 1 (PTPMT1, Q8WUK0); 1-acyl-sn-glycerol-3-phosphate acyltransferase epsilon (AGPAT5, Q9NUQ2)

Metabolites
Anteisotridecanoyl-CoA; CDP-DG(a-13:0/i-13:0); CDP-DG(i-21:0/a-15:0); CL(a-13:0/i-13:0/i-21:0/a-15:0); Coenzyme A; Cytidine monophosphate; Cytidine triphosphate; Dihydroxyacetone phosphate; Glycerol 3-phosphate; Hydrogen Ion; Isotridecanoyl-CoA; LPA(a-13:0/0:0); NAD; NADH; PA(a-13:0/i-13:0); PG(a-13:0/i-13:0); PGP(a-13:0/i-13:0); Phosphate; Pyrophosphate; Water

Description
Cardiolipin (CL) is an important component of the inner mitochondrial membrane where it constitutes about 20% of the total lipid composition. It is essential for the optimal function of numerous enzymes that are involved in mitochondrial energy metabolism. (Wikipedia) Cardiolipin biosynthesis occurs mainly in the mitochondria, but there also exists an alternative synthesis route for CDP-diacylglycerol that takes place in the endoplasmic reticulum. This second route may supplement this pathway. All membrane-localized enzymes are coloured dark green in the image. First, dihydroxyacetone phosphate (or glycerone phosphate) from glycolysis is used by the cytosolic enzyme glycerol-3-phosphate dehydrogenase [NAD(+)] to synthesize sn-glycerol 3-phosphate. Second, the mitochondrial outer membrane enzyme glycerol-3-phosphate acyltransferase esterifies an acyl-group to the sn-1 position of sn-glycerol 3-phosphate to form 1-acyl-sn-glycerol 3-phosphate (lysophosphatidic acid or LPA). Third, the enzyme 1-acyl-sn-glycerol-3-phosphate acyltransferase converts LPA into phosphatidic acid (PA or 1,2-diacyl-sn-glycerol 3-phosphate) by esterifying an acyl-group to the sn-2 position of the glycerol backbone. PA is then transferred to the inner mitochondrial membrane to continue cardiolipin synthesis. Fourth, magnesium-dependent phosphatidate cytidylyltransferase catalyzes the conversion of PA into CDP-diacylglycerol. Fifth, CDP-diacylglycerol--glycerol-3-phosphate 3-phosphatidyltransferase synthesizes phosphatidylglycerophosphate (PGP). Sixth, phosphatidylglycerophosphatase and protein-tyrosine phosphatase dephosphorylates PGP to form phosphatidylglycerol (PG). Last, cardiolipin synthase catalyzes the synthesis of cardiolipin by transferring a phosphatidyl group from a second CDP-diacylglycerol to PG. It requires a divalent metal cation cofactor. Newly synthesized cardiolipins undergo remodeling, a process carried out by the enzyme tafazzin. A mutated tafazzin gene disrupts this post-synthetic remodeling and causes Barth syndrome (BTHS), an X-linked human disease (PMID: 16973164). BTHS patients seem to lack acyl specificity and consequently, many potential cardiolipin species can exist (PMID: 16226238).

References
PMID 16678169, PMID 21173190, PMID 22409430, PMID 18238778, PMID 16460752, PMID 24549054, PMID 7772607, PMID 14702039, PMID 17974005